One subsystem of AGORA2 Rhodococcus erythropolis XP, a genome-scale metabolic model of Rhodococcus erythropolis XP, version 2.01: 123 reactions and 145 genes (part 1 of 2).

reaction | equation | compartment | EC | gene rule | PMID
2-methylpropionyl-ACPmalonyl-[acyl-carrier-protein] C-acyltransferase (decarboxylating) | 2-methylpropionyl-ACP,isobutyryl-ACP + H+ + Malonyl-[acyl-carrier protein] -> 4-methyl-3-oxo-pentanoyl-ACP + acyl carrier protein + CO2 | cytosol | 2.3.1.41 | KEI_RS0127760 and (KEI_RS0126270 or KEI_RS0117005) | -
4-methyl-3-oxo-pentanoyl-ACPNADP+ oxidoreductase | 4-methyl-3-oxo-pentanoyl-ACP + H+ + NADPH <-> 4-methyl-3-hydroxy-pentanoyl-ACP + NADP+ | cytosol | 1.1.1.100 | KEI_RS0117235 or KEI_RS0132040 or KEI_RS0105305 or KEI_RS0115770 or KEI_RS0109605 or KEI_RS0100170 or KEI_RS0113460 or KEI_RS0126910 or KEI_RS0106995 or KEI_RS0133105 or KEI_RS0102380 or KEI_RS0133555 or KEI_RS0105625 or KEI_RS0105800 or KEI_RS0132365 or KEI_RS0106440 or KEI_RS0103580 or KEI_RS0132035 or KEI_RS0124420 or KEI_RS0106720 or KEI_RS0106540 or KEI_RS0110330 or KEI_RS0124595 or KEI_RS0106745 or KEI_RS0100920 or KEI_RS0127995 or KEI_RS0124395 or KEI_RS0105795 or KEI_RS0133065 or KEI_RS0108585 or KEI_RS0106820 or KEI_RS0132210 or KEI_RS0126380 or KEI_RS0111810 or KEI_RS0124545 or KEI_RS0118030 or KEI_RS0111605 or KEI_RS0104920 or KEI_RS0107530 or KEI_RS0103920 or KEI_RS0115250 or KEI_RS0105615 or KEI_RS0116925 or KEI_RS0107385 or KEI_RS0126125 | -
3-methylbutanoyl-ACPmalonyl-[acyl-carrier-protein] C-acyltransferase (decarboxylating) | 3-methylbutanoyl-ACP,isovaleryl-ACP + H+ + Malonyl-[acyl-carrier protein] -> 5-methyl-3-oxo-hexanoyl-ACP + acyl carrier protein + CO2 | cytosol | 2.3.1.41 | KEI_RS0127760 and (KEI_RS0117005 or KEI_RS0126270) | -
5-methyl-3-oxo-hexanoyl-ACPNADP+ oxidoreductase | 5-methyl-3-oxo-hexanoyl-ACP + H+ + NADPH <-> 5-methyl-3-hydroxy-hexanoyl-ACP + NADP+ | cytosol | 1.1.1.100 | KEI_RS0116925 or KEI_RS0107385 or KEI_RS0126125 or KEI_RS0115250 or KEI_RS0105615 or KEI_RS0118030 or KEI_RS0104920 or KEI_RS0111605 or KEI_RS0103920 or KEI_RS0107530 or KEI_RS0111810 or KEI_RS0124545 or KEI_RS0126380 or KEI_RS0132210 or KEI_RS0108585 or KEI_RS0106820 or KEI_RS0133065 or KEI_RS0105795 or KEI_RS0124395 or KEI_RS0127995 or KEI_RS0106745 or KEI_RS0100920 or KEI_RS0124595 or KEI_RS0110330 or KEI_RS0106540 or KEI_RS0132035 or KEI_RS0124420 or KEI_RS0106720 or KEI_RS0132365 or KEI_RS0106440 or KEI_RS0103580 or KEI_RS0105800 or KEI_RS0105625 or KEI_RS0133105 or KEI_RS0102380 or KEI_RS0133555 or KEI_RS0126910 or KEI_RS0106995 or KEI_RS0113460 or KEI_RS0109605 or KEI_RS0100170 or KEI_RS0105305 or KEI_RS0115770 or KEI_RS0117235 or KEI_RS0132040 | -
5-methyl-3-hydroxy-hexanoyl-ACP hydro-lyase | 5-methyl-3-hydroxy-hexanoyl-ACP -> 5-methyl-trans-hex-2-enoyl-ACP + H2O | cytosol | 4.2.1.59 | - | -
5-methyl-trans-hex-2-enoyl-ACPNAD+ oxidoreductase (A-specific) | 5-methyl-trans-hex-2-enoyl-ACP + H+ + NADH -> 5-methyl-hexanoyl-ACP + NAD+ | cytosol | 1.3.1.9 | KEI_RS0124600 | -
5-methyl-hexanoyl-ACPmalonyl-[acyl-carrier-protein] C-acyltransferase (decarboxylating) | 5-methyl-hexanoyl-ACP + H+ + Malonyl-[acyl-carrier protein] -> 7-methyl-3-oxo-octanoyl-ACP + acyl carrier protein + CO2 | cytosol | 2.3.1.41 | KEI_RS0127760 and (KEI_RS0126270 or KEI_RS0117005) | -
7-methyl-3-oxo-octanoyl-ACPNADP+ oxidoreductase | 7-methyl-3-oxo-octanoyl-ACP + H+ + NADPH <-> 7-methyl-3-hydroxy-octanoyl-ACP + NADP+ | cytosol | 1.1.1.100 | KEI_RS0106440 or KEI_RS0132365 or KEI_RS0103580 or KEI_RS0132035 or KEI_RS0124420 or KEI_RS0106720 or KEI_RS0106540 or KEI_RS0133105 or KEI_RS0133555 or KEI_RS0102380 or KEI_RS0105625 or KEI_RS0105800 or KEI_RS0113460 or KEI_RS0126910 or KEI_RS0106995 or KEI_RS0132040 or KEI_RS0117235 or KEI_RS0105305 or KEI_RS0115770 or KEI_RS0109605 or KEI_RS0100170 or KEI_RS0118030 or KEI_RS0111605 or KEI_RS0104920 or KEI_RS0107530 or KEI_RS0103920 or KEI_RS0115250 or KEI_RS0105615 or KEI_RS0116925 or KEI_RS0126125 or KEI_RS0107385 or KEI_RS0133065 or KEI_RS0108585 or KEI_RS0106820 or KEI_RS0132210 or KEI_RS0126380 or KEI_RS0111810 or KEI_RS0124545 or KEI_RS0106745 or KEI_RS0100920 or KEI_RS0127995 or KEI_RS0105795 or KEI_RS0124395 or KEI_RS0110330 or KEI_RS0124595 | -
7-methyl-3-hydroxy-octanoyl-ACP hydro-lyase | 7-methyl-3-hydroxy-octanoyl-ACP -> 7-methyl-trans-oct-2-enoyl-ACP + H2O | cytosol | 4.2.1.59 | - | -
7-methyl-trans-oct-2-enoyl-ACPNAD+ oxidoreductase (A-specific) | 7-methyl-trans-oct-2-enoyl-ACP + H+ + NADH -> 7-methyl-octanoyl-ACP + NAD+ | cytosol | 1.3.1.9 | KEI_RS0124600 | -
7-methyl-octanoyl-ACPmalonyl-[acyl-carrier-protein] C-acyltransferase (decarboxylating) | 7-methyl-octanoyl-ACP + H+ + Malonyl-[acyl-carrier protein] -> 9-methyl-3-oxo-decanoyl-ACP + acyl carrier protein + CO2 | cytosol | 2.3.1.41 | (KEI_RS0117005 or KEI_RS0126270) and KEI_RS0127760 | -
9-methyl-3-oxo-decanoyl-ACPNADP+ oxidoreductase | 9-methyl-3-oxo-decanoyl-ACP + H+ + NADPH <-> 9-methyl-3-hydroxy-decanoyl-ACP + NADP+ | cytosol | 1.1.1.100 | KEI_RS0105795 or KEI_RS0124395 or KEI_RS0127995 or KEI_RS0100920 or KEI_RS0106745 or KEI_RS0124595 or KEI_RS0110330 or KEI_RS0107385 or KEI_RS0126125 or KEI_RS0116925 or KEI_RS0105615 or KEI_RS0115250 or KEI_RS0103920 or KEI_RS0107530 or KEI_RS0118030 or KEI_RS0111605 or KEI_RS0104920 or KEI_RS0124545 or KEI_RS0111810 or KEI_RS0126380 or KEI_RS0132210 or KEI_RS0106820 or KEI_RS0108585 or KEI_RS0133065 or KEI_RS0126910 or KEI_RS0106995 or KEI_RS0113460 or KEI_RS0100170 or KEI_RS0109605 or KEI_RS0115770 or KEI_RS0105305 or KEI_RS0132040 or KEI_RS0117235 or KEI_RS0106540 or KEI_RS0106720 or KEI_RS0132035 or KEI_RS0124420 or KEI_RS0103580 or KEI_RS0106440 or KEI_RS0132365 or KEI_RS0105800 or KEI_RS0105625 or KEI_RS0133555 or KEI_RS0102380 or KEI_RS0133105 | -
9-methyl-3-hydroxy-decanoyl-ACP hydro-lyase | 9-methyl-3-hydroxy-decanoyl-ACP -> 9-methyl-trans-dec-2-enoyl-ACP + H2O | cytosol | 4.2.1.59 | - | -
9-methyl-trans-dec-2-enoyl-ACPNAD+ oxidoreductase (A-specific) | 9-methyl-trans-dec-2-enoyl-ACP + H+ + NADH -> 9-methyl-decanoyl-ACP + NAD+ | cytosol | 1.3.1.9 | KEI_RS0124600 | -
9-methyl-decanoyl-ACPmalonyl-[acyl-carrier-protein] C-acyltransferase (decarboxylating) | 9-methyl-decanoyl-ACP + H+ + Malonyl-[acyl-carrier protein] -> 11-methyl-3-oxo-dodecanoyl-ACP + acyl carrier protein + CO2 | cytosol | 2.3.1.41 | (KEI_RS0117005 or KEI_RS0126270) and KEI_RS0127760 | -
11-methyl-3-oxo-dodecanoyl-ACPNADP+ oxidoreductase | 11-methyl-3-oxo-dodecanoyl-ACP + H+ + NADPH <-> 11-methyl-3-hydroxy-dodecanoyl-ACP + NADP+ | cytosol | 1.1.1.100 | KEI_RS0127995 or KEI_RS0105795 or KEI_RS0124395 or KEI_RS0106745 or KEI_RS0100920 or KEI_RS0124595 or KEI_RS0110330 or KEI_RS0105615 or KEI_RS0115250 or KEI_RS0116925 or KEI_RS0107385 or KEI_RS0126125 or KEI_RS0118030 or KEI_RS0111605 or KEI_RS0104920 or KEI_RS0103920 or KEI_RS0107530 or KEI_RS0126380 or KEI_RS0132210 or KEI_RS0111810 or KEI_RS0124545 or KEI_RS0133065 or KEI_RS0108585 or KEI_RS0106820 or KEI_RS0106995 or KEI_RS0126910 or KEI_RS0113460 or KEI_RS0109605 or KEI_RS0100170 or KEI_RS0132040 or KEI_RS0117235 or KEI_RS0105305 or KEI_RS0115770 or KEI_RS0106540 or KEI_RS0132365 or KEI_RS0106440 or KEI_RS0103580 or KEI_RS0132035 or KEI_RS0124420 or KEI_RS0106720 or KEI_RS0105625 or KEI_RS0105800 or KEI_RS0133105 or KEI_RS0102380 or KEI_RS0133555 | -
11-methyl-3-hydroxy-dodecanoyl-ACP hydro-lyase | 11-methyl-3-hydroxy-dodecanoyl-ACP -> 11-methyl-trans-dodec-2-enoyl-ACP + H2O | cytosol | 4.2.1.59 | - | -
11-methyl-trans-dodec-2-enoyl-ACPNAD+ oxidoreductase (A-specific) | 11-methyl-trans-dodec-2-enoyl-ACP + H+ + NADH -> 11-methyl-dodecanoyl-ACP + NAD+ | cytosol | 1.3.1.9 | KEI_RS0124600 | -
11-methyl-dodecanoyl-ACPmalonyl-[acyl-carrier-protein] C-acyltransferase (decarboxylating) | 11-methyl-dodecanoyl-ACP + H+ + Malonyl-[acyl-carrier protein] -> 13-methyl-3-oxo-tetra-decanoyl-ACP + acyl carrier protein + CO2 | cytosol | 2.3.1.41 | KEI_RS0127760 and (KEI_RS0126270 or KEI_RS0117005) | -
13-methyl-3-oxo-tetra-decanoyl-ACPNADP+ oxidoreductase | 13-methyl-3-oxo-tetra-decanoyl-ACP + H+ + NADPH <-> 13-methyl-3-hydroxy-tetra-decanoyl-ACP + NADP+ | cytosol | 1.1.1.100 | KEI_RS0132210 or KEI_RS0126380 or KEI_RS0111810 or KEI_RS0124545 or KEI_RS0133065 or KEI_RS0108585 or KEI_RS0106820 or KEI_RS0105615 or KEI_RS0115250 or KEI_RS0116925 or KEI_RS0107385 or KEI_RS0126125 or KEI_RS0111605 or KEI_RS0118030 or KEI_RS0104920 or KEI_RS0107530 or KEI_RS0103920 or KEI_RS0124595 or KEI_RS0110330 or KEI_RS0127995 or KEI_RS0105795 or KEI_RS0124395 or KEI_RS0106745 or KEI_RS0100920 or KEI_RS0105625 or KEI_RS0105800 or KEI_RS0133105 or KEI_RS0102380 or KEI_RS0133555 or KEI_RS0106540 or KEI_RS0132365 or KEI_RS0106440 or KEI_RS0103580 or KEI_RS0132035 or KEI_RS0124420 or KEI_RS0106720 or KEI_RS0109605 or KEI_RS0100170 or KEI_RS0132040 or KEI_RS0117235 or KEI_RS0105305 or KEI_RS0115770 or KEI_RS0106995 or KEI_RS0126910 or KEI_RS0113460 | -
13-methyl-3-hydroxy-tetra-decanoyl-ACP hydro-lyase | 13-methyl-3-hydroxy-tetra-decanoyl-ACP -> 13-methyl-trans-tetra-dec-2-enoyl-ACP + H2O | cytosol | 4.2.1.59 | - | -
13-methyl-trans-tetra-dec-2-enoyl-ACPNAD+ oxidoreductase (A-specific) | 13-methyl-trans-tetra-dec-2-enoyl-ACP + H+ + NADH -> 13-methyl-tetra-decanoyl-ACP + NAD+ | cytosol | 1.3.1.9 | KEI_RS0124600 | -
13-methyl-tetra-decanoyl-ACPmalonyl-[acyl-carrier-protein] C-acyltransferase (decarboxylating) | 13-methyl-tetra-decanoyl-ACP + H+ + Malonyl-[acyl-carrier protein] -> 15-methyl-3-oxo-hexa-decanoyl-ACP + acyl carrier protein + CO2 | cytosol | 2.3.1.41 | (KEI_RS0126270 or KEI_RS0117005) and KEI_RS0127760 | -
15-methyl-3-oxo-hexa-decanoyl-ACPNADP+ oxidoreductase | 15-methyl-3-oxo-hexa-decanoyl-ACP + H+ + NADPH <-> 15-methyl-3-hydroxy-hexa-decanoyl-ACP + NADP+ | cytosol | 1.1.1.100 | KEI_RS0106820 or KEI_RS0108585 or KEI_RS0133065 or KEI_RS0124545 or KEI_RS0111810 or KEI_RS0132210 or KEI_RS0126380 or KEI_RS0103920 or KEI_RS0107530 or KEI_RS0111605 or KEI_RS0118030 or KEI_RS0104920 or KEI_RS0126125 or KEI_RS0107385 or KEI_RS0116925 or KEI_RS0105615 or KEI_RS0115250 or KEI_RS0110330 or KEI_RS0124595 or KEI_RS0100920 or KEI_RS0106745 or KEI_RS0105795 or KEI_RS0124395 or KEI_RS0127995 or KEI_RS0133555 or KEI_RS0102380 or KEI_RS0133105 or KEI_RS0105800 or KEI_RS0105625 or KEI_RS0124420 or KEI_RS0106720 or KEI_RS0132035 or KEI_RS0103580 or KEI_RS0106440 or KEI_RS0132365 or KEI_RS0106540 or KEI_RS0115770 or KEI_RS0105305 or KEI_RS0132040 or KEI_RS0117235 or KEI_RS0100170 or KEI_RS0109605 or KEI_RS0113460 or KEI_RS0106995 or KEI_RS0126910 | -
15-methyl-3-hydroxy-hexa-decanoyl-ACP hydro-lyase | 15-methyl-3-hydroxy-hexa-decanoyl-ACP -> 15-methyl-trans-hexa-dec-2-enoyl-ACP + H2O | cytosol | 4.2.1.59 | - | -
15-methyl-trans-hexa-dec-2-enoyl-ACPNAD+ oxidoreductase (A-specific) | 15-methyl-trans-hexa-dec-2-enoyl-ACP + H+ + NADH -> 15-methyl-hexa-decanoyl-ACP + NAD+ | cytosol | 1.3.1.9 | KEI_RS0124600 | -
4-methyl-3-oxo-hexanoyl-ACPmalonyl-[acyl-carrier-protein] C-acyltransferase (decarboxylating) | 2-methylbutanoyl-ACP,2-methylbutyryl-ACP + H+ + Malonyl-[acyl-carrier protein] -> 4-methyl-3-oxo-hexanoyl-ACP + acyl carrier protein + CO2 | cytosol | 2.3.1.41 | KEI_RS0127760 and (KEI_RS0126270 or KEI_RS0117005) | -
4-methyl-3-oxo-hexanoyl-ACPNADP+ oxidoreductase | 4-methyl-3-oxo-hexanoyl-ACP + H+ + NADPH <-> 4-methyl-3-hydroxy-hexanoyl-ACP + NADP+ | cytosol | 1.1.1.100 | KEI_RS0107385 or KEI_RS0126125 or KEI_RS0116925 or KEI_RS0115250 or KEI_RS0105615 or KEI_RS0107530 or KEI_RS0103920 or KEI_RS0104920 or KEI_RS0118030 or KEI_RS0111605 or KEI_RS0124545 or KEI_RS0111810 or KEI_RS0126380 or KEI_RS0132210 or KEI_RS0106820 or KEI_RS0108585 or KEI_RS0133065 or KEI_RS0105795 or KEI_RS0124395 or KEI_RS0127995 or KEI_RS0100920 or KEI_RS0106745 or KEI_RS0124595 or KEI_RS0110330 or KEI_RS0106540 or KEI_RS0124420 or KEI_RS0132035 or KEI_RS0106720 or KEI_RS0103580 or KEI_RS0132365 or KEI_RS0106440 or KEI_RS0105800 or KEI_RS0105625 or KEI_RS0102380 or KEI_RS0133555 or KEI_RS0133105 or KEI_RS0106995 or KEI_RS0126910 or KEI_RS0113460 or KEI_RS0100170 or KEI_RS0109605 or KEI_RS0115770 or KEI_RS0105305 or KEI_RS0117235 or KEI_RS0132040 | -
4-methyl-3-hydroxy-hexanoyl-ACP hydro-lyase | 4-methyl-3-hydroxy-hexanoyl-ACP -> 4-methyl-trans-hex-2-enoyl-ACP + H2O | cytosol | 4.2.1.59 | - | -
4-methyl-trans-hex-2-enoyl-ACPNAD+ oxidoreductase (A-specific) | 4-methyl-trans-hex-2-enoyl-ACP + H+ + NADH -> 4-methyl-hexanoyl-ACP + NAD+ | cytosol | 1.3.1.9 | KEI_RS0124600 | -
4-methyl-hexanoyl-ACPmalonyl-[acyl-carrier-protein] C-acyltransferase (decarboxylating) | 4-methyl-hexanoyl-ACP + H+ + Malonyl-[acyl-carrier protein] -> 6-methyl-3-oxo-octanoyl-ACP + acyl carrier protein + CO2 | cytosol | 2.3.1.41 | (KEI_RS0117005 or KEI_RS0126270) and KEI_RS0127760 | -
6-methyl-3-oxo-octanoyl-ACPNADP+ oxidoreductase | 6-methyl-3-oxo-octanoyl-ACP + H+ + NADPH <-> 6-methyl-3-hydroxy-octanoyl-ACP + NADP+ | cytosol | 1.1.1.100 | KEI_RS0108585 or KEI_RS0106820 or KEI_RS0133065 or KEI_RS0111810 or KEI_RS0124545 or KEI_RS0126380 or KEI_RS0132210 or KEI_RS0118030 or KEI_RS0111605 or KEI_RS0104920 or KEI_RS0103920 or KEI_RS0107530 or KEI_RS0116925 or KEI_RS0126125 or KEI_RS0107385 or KEI_RS0115250 or KEI_RS0105615 or KEI_RS0110330 or KEI_RS0124595 or KEI_RS0106745 or KEI_RS0100920 or KEI_RS0124395 or KEI_RS0105795 or KEI_RS0127995 or KEI_RS0133105 or KEI_RS0133555 or KEI_RS0102380 or KEI_RS0105800 or KEI_RS0105625 or KEI_RS0124420 or KEI_RS0132035 or KEI_RS0106720 or KEI_RS0132365 or KEI_RS0106440 or KEI_RS0103580 or KEI_RS0106540 or KEI_RS0105305 or KEI_RS0115770 or KEI_RS0117235 or KEI_RS0132040 or KEI_RS0109605 or KEI_RS0100170 or KEI_RS0113460 or KEI_RS0106995 or KEI_RS0126910 | -
6-methyl-3-hydroxy-octanoyl-ACP hydro-lyase | 6-methyl-3-hydroxy-octanoyl-ACP -> 6-methyl-trans-oct-2-enoyl-ACP + H2O | cytosol | 4.2.1.59 | - | -
6-methyl-trans-oct-2-enoyl-ACPNAD+ oxidoreductase (A-specific) | 6-methyl-trans-oct-2-enoyl-ACP + H+ + NADH -> 6-methyl-octanoyl-ACP + NAD+ | cytosol | 1.3.1.9 | KEI_RS0124600 | -
6-methyl-octanoyl-ACPmalonyl-[acyl-carrier-protein] C-acyltransferase (decarboxylating) | 6-methyl-octanoyl-ACP + H+ + Malonyl-[acyl-carrier protein] -> 8-methyl-3-oxo-decanoyl-ACP + acyl carrier protein + CO2 | cytosol | 2.3.1.41 | (KEI_RS0117005 or KEI_RS0126270) and KEI_RS0127760 | -
8-methyl-3-oxo-decanoyl-ACPNADP+ oxidoreductase | 8-methyl-3-oxo-decanoyl-ACP + H+ + NADPH <-> 8-methyl-3-hydroxy-decanoyl-ACP + NADP+ | cytosol | 1.1.1.100 | KEI_RS0106540 or KEI_RS0132365 or KEI_RS0106440 or KEI_RS0103580 or KEI_RS0132035 or KEI_RS0106720 or KEI_RS0124420 or KEI_RS0105625 or KEI_RS0105800 or KEI_RS0133105 or KEI_RS0102380 or KEI_RS0133555 or KEI_RS0126910 or KEI_RS0106995 or KEI_RS0113460 or KEI_RS0109605 or KEI_RS0100170 or KEI_RS0132040 or KEI_RS0117235 or KEI_RS0105305 or KEI_RS0115770 or KEI_RS0105615 or KEI_RS0115250 or KEI_RS0116925 or KEI_RS0107385 or KEI_RS0126125 or KEI_RS0111605 or KEI_RS0118030 or KEI_RS0104920 or KEI_RS0107530 or KEI_RS0103920 or KEI_RS0132210 or KEI_RS0126380 or KEI_RS0111810 or KEI_RS0124545 or KEI_RS0133065 or KEI_RS0108585 or KEI_RS0106820 or KEI_RS0127995 or KEI_RS0105795 or KEI_RS0124395 or KEI_RS0106745 or KEI_RS0100920 or KEI_RS0124595 or KEI_RS0110330 | -
8-methyl-3-hydroxy-decanoyl-ACP hydro-lyase | 8-methyl-3-hydroxy-decanoyl-ACP -> 8-methyl-trans-dec-2-enoyl-ACP + H2O | cytosol | 4.2.1.59 | - | -
8-methyl-trans-dec-2-enoyl-ACPNAD+ oxidoreductase (A-specific) | 8-methyl-trans-dec-2-enoyl-ACP + H+ + NADH -> 8-methyl-decanoyl-ACP + NAD+ | cytosol | 1.3.1.9 | KEI_RS0124600 | -
8-methyl-decanoyl-ACPmalonyl-[acyl-carrier-protein] C-acyltransferase (decarboxylating) | 8-methyl-decanoyl-ACP + H+ + Malonyl-[acyl-carrier protein] -> 10-methyl-3-oxo-dodecanoyl-ACP + acyl carrier protein + CO2 | cytosol | 2.3.1.41 | (KEI_RS0126270 or KEI_RS0117005) and KEI_RS0127760 | -
10-methyl-3-oxo-dodecanoyl-ACPNADP+ oxidoreductase | 10-methyl-3-oxo-dodecanoyl-ACP + H+ + NADPH <-> 10-methyl-3-hydroxy-dodecanoyl-ACP + NADP+ | cytosol | 1.1.1.100 | KEI_RS0100170 or KEI_RS0109605 or KEI_RS0132040 or KEI_RS0117235 or KEI_RS0115770 or KEI_RS0105305 or KEI_RS0106995 or KEI_RS0126910 or KEI_RS0113460 or KEI_RS0105625 or KEI_RS0105800 or KEI_RS0133555 or KEI_RS0102380 or KEI_RS0133105 or KEI_RS0106540 or KEI_RS0103580 or KEI_RS0106440 or KEI_RS0132365 or KEI_RS0132035 or KEI_RS0124420 or KEI_RS0106720 or KEI_RS0124595 or KEI_RS0110330 or KEI_RS0127995 or KEI_RS0124395 or KEI_RS0105795 or KEI_RS0100920 or KEI_RS0106745 or KEI_RS0132210 or KEI_RS0126380 or KEI_RS0124545 or KEI_RS0111810 or KEI_RS0133065 or KEI_RS0106820 or KEI_RS0108585 or KEI_RS0115250 or KEI_RS0105615 or KEI_RS0126125 or KEI_RS0107385 or KEI_RS0116925 or KEI_RS0107530 or KEI_RS0103920 or KEI_RS0118030 or KEI_RS0111605 or KEI_RS0104920 | -
10-methyl-3-hydroxy-dodecanoyl-ACP hydro-lyase | 10-methyl-3-hydroxy-dodecanoyl-ACP -> 10-methyl-trans-dodec-2-enoyl-ACP + H2O | cytosol | 4.2.1.59 | - | -
10-methyl-trans-dodec-2-enoyl-ACPNAD+ oxidoreductase (A-specific) | 10-methyl-trans-dodec-2-enoyl-ACP + H+ + NADH -> 10-methyl-dodecanoyl-ACP + NAD+ | cytosol | 1.3.1.9 | KEI_RS0124600 | -
10-methyl-dodecanoyl-ACPmalonyl-[acyl-carrier-protein] C-acyltransferase (decarboxylating) | 10-methyl-dodecanoyl-ACP + H+ + Malonyl-[acyl-carrier protein] -> 12-methyl-3-oxo-tetra-decanoyl-ACP + acyl carrier protein + CO2 | cytosol | 2.3.1.41 | KEI_RS0127760 and (KEI_RS0117005 or KEI_RS0126270) | -
12-methyl-3-oxo-tetra-decanoyl-ACPNADP+ oxidoreductase | 12-methyl-3-oxo-tetra-decanoyl-ACP + H+ + NADPH <-> 12-methyl-3-hydroxy-tetra-decanoyl-ACP + NADP+ | cytosol | 1.1.1.100 | KEI_RS0132040 or KEI_RS0117235 or KEI_RS0115770 or KEI_RS0105305 or KEI_RS0100170 or KEI_RS0109605 or KEI_RS0113460 or KEI_RS0126910 or KEI_RS0106995 or KEI_RS0102380 or KEI_RS0133555 or KEI_RS0133105 or KEI_RS0105625 or KEI_RS0105800 or KEI_RS0103580 or KEI_RS0106440 or KEI_RS0132365 or KEI_RS0106720 or KEI_RS0132035 or KEI_RS0124420 or KEI_RS0106540 or KEI_RS0110330 or KEI_RS0124595 or KEI_RS0100920 or KEI_RS0106745 or KEI_RS0127995 or KEI_RS0105795 or KEI_RS0124395 or KEI_RS0133065 or KEI_RS0106820 or KEI_RS0108585 or KEI_RS0126380 or KEI_RS0132210 or KEI_RS0124545 or KEI_RS0111810 or KEI_RS0103920 or KEI_RS0107530 or KEI_RS0104920 or KEI_RS0118030 or KEI_RS0111605 or KEI_RS0115250 or KEI_RS0105615 or KEI_RS0107385 or KEI_RS0126125 or KEI_RS0116925 | -
12-methyl-3-hydroxy-tetra-decanoyl-ACP hydro-lyase | 12-methyl-3-hydroxy-tetra-decanoyl-ACP -> 12-methyl-trans-tetra-dec-2-enoyl-ACP + H2O | cytosol | 4.2.1.59 | - | -
12-methyl-trans-tetra-dec-2-enoyl-ACPNAD+ oxidoreductase (A-specific) | 12-methyl-trans-tetra-dec-2-enoyl-ACP + H+ + NADH -> 12-methyl-tetra-decanoyl-ACP + NAD+ | cytosol | 1.3.1.9 | KEI_RS0124600 | -
12-methyl-tetra-decanoyl-ACPmalonyl-[acyl-carrier-protein] C-acyltransferase (decarboxylating) | 12-methyl-tetra-decanoyl-ACP + H+ + Malonyl-[acyl-carrier protein] -> 14-methyl-3-oxo-hexa-decanoyl-ACP + acyl carrier protein + CO2 | cytosol | 2.3.1.41 | (KEI_RS0117005 or KEI_RS0126270) and KEI_RS0127760 | -
14-methyl-3-oxo-hexa-decanoyl-ACPNADP+ oxidoreductase | 14-methyl-3-oxo-hexa-decanoyl-ACP + H+ + NADPH <-> 14-methyl-3-hydroxy-hexa-decanoyl-ACP + NADP+ | cytosol | 1.1.1.100 | KEI_RS0108585 or KEI_RS0106820 or KEI_RS0133065 or KEI_RS0111810 or KEI_RS0124545 or KEI_RS0132210 or KEI_RS0126380 or KEI_RS0118030 or KEI_RS0111605 or KEI_RS0104920 or KEI_RS0107530 or KEI_RS0103920 or KEI_RS0116925 or KEI_RS0107385 or KEI_RS0126125 or KEI_RS0115250 or KEI_RS0105615 or KEI_RS0110330 or KEI_RS0124595 or KEI_RS0106745 or KEI_RS0100920 or KEI_RS0105795 or KEI_RS0124395 or KEI_RS0127995 or KEI_RS0133105 or KEI_RS0102380 or KEI_RS0133555 or KEI_RS0105800 or KEI_RS0105625 or KEI_RS0106720 or KEI_RS0124420 or KEI_RS0132035 or KEI_RS0132365 or KEI_RS0106440 or KEI_RS0103580 or KEI_RS0106540 or KEI_RS0105305 or KEI_RS0115770 or KEI_RS0117235 or KEI_RS0132040 or KEI_RS0109605 or KEI_RS0100170 or KEI_RS0113460 or KEI_RS0126910 or KEI_RS0106995 | -
14-methyl-3-hydroxy-hexa-decanoyl-ACP hydro-lyase | 14-methyl-3-hydroxy-hexa-decanoyl-ACP -> 14-methyl-trans-hexa-dec-2-enoyl-ACP + H2O | cytosol | 4.2.1.59 | - | -
14-methyl-trans-hexa-dec-2-enoyl-ACPNAD+ oxidoreductase (A-specific) | 14-methyl-trans-hexa-dec-2-enoyl-ACP + H+ + NADH -> 14-methyl-hexa-decanoyl-ACP + NAD+ | cytosol | 1.3.1.9 | KEI_RS0124600 | -
enoyl-[acyl-carrier-protein] reductase (NADH) (n-C10:0) | H+ + NADH + trans-Dec-2-enoyl-[acyl-carrier protein] -> Decanoyl-ACP (n-C10:0ACP) + NAD+ | cytosol | 1.3.1.9 | KEI_RS0124600 | -
3-oxoacyl-[acyl-carrier-protein] synthase (n-C12:0) | Decanoyl-ACP (n-C10:0ACP) + H+ + Malonyl-[acyl-carrier protein] -> 3-Oxododecanoyl-[acyl-carrier protein] + acyl carrier protein + CO2 | cytosol | 2.3.1.41 | KEI_RS0127760 and (KEI_RS0117005 or KEI_RS0126270) | -
3-oxoacyl-[acyl-carrier-protein] reductase (n-C12:0) | 3-Oxododecanoyl-[acyl-carrier protein] + H+ + NADPH <-> (R)-3-Hydroxydodecanoyl-[acyl-carrier protein] + NADP+ | cytosol | 1.1.1.100 | KEI_RS0103580 or KEI_RS0106440 or KEI_RS0132365 or KEI_RS0106720 or KEI_RS0132035 or KEI_RS0124420 or KEI_RS0106540 or KEI_RS0133555 or KEI_RS0102380 or KEI_RS0133105 or KEI_RS0105625 or KEI_RS0105800 or KEI_RS0113460 or KEI_RS0126910 or KEI_RS0106995 or KEI_RS0117235 or KEI_RS0132040 or KEI_RS0115770 or KEI_RS0105305 or KEI_RS0100170 or KEI_RS0109605 or KEI_RS0107530 or KEI_RS0103920 or KEI_RS0118030 or KEI_RS0104920 or KEI_RS0111605 or KEI_RS0115250 or KEI_RS0105615 or KEI_RS0107385 or KEI_RS0126125 or KEI_RS0116925 or KEI_RS0133065 or KEI_RS0106820 or KEI_RS0108585 or KEI_RS0132210 or KEI_RS0126380 or KEI_RS0124545 or KEI_RS0111810 or KEI_RS0100920 or KEI_RS0106745 or KEI_RS0127995 or KEI_RS0105795 or KEI_RS0124395 or KEI_RS0110330 or KEI_RS0124595 | -
10-methyl-trans-undec-2-enoyl-ACPNAD+ oxidoreductase (A-specific) | 10-methyl-trans-undec-2-enoyl-ACP + H+ + NADH -> 10-methyl-undecanoyl-ACP + NAD+ | cytosol | 1.3.1.9 | KEI_RS0124600 | -
10-methyl-undecanoyl-ACPmalonyl-[acyl-carrier-protein] C-acyltransferase (decarboxylating) | 10-methyl-undecanoyl-ACP + H+ + Malonyl-[acyl-carrier protein] -> 12-methyl-3-oxo-tridecanoyl-ACP + acyl carrier protein + CO2 | cytosol | 2.3.1.41 | (KEI_RS0117005 or KEI_RS0126270) and KEI_RS0127760 | -
12-methyl-3-oxo-tridecanoyl-ACPNADP+ oxidoreductase | 12-methyl-3-oxo-tridecanoyl-ACP + H+ + NADPH <-> 12-methyl-3-hydroxy-tridecanoyl-ACP + NADP+ | cytosol | 1.1.1.100 | KEI_RS0117235 or KEI_RS0132040 or KEI_RS0115770 or KEI_RS0105305 or KEI_RS0100170 or KEI_RS0109605 or KEI_RS0113460 or KEI_RS0126910 or KEI_RS0106995 or KEI_RS0102380 or KEI_RS0133555 or KEI_RS0133105 or KEI_RS0105625 or KEI_RS0105800 or KEI_RS0103580 or KEI_RS0132365 or KEI_RS0106440 or KEI_RS0124420 or KEI_RS0106720 or KEI_RS0132035 or KEI_RS0106540 or KEI_RS0110330 or KEI_RS0124595 or KEI_RS0100920 or KEI_RS0106745 or KEI_RS0127995 or KEI_RS0124395 or KEI_RS0105795 or KEI_RS0133065 or KEI_RS0106820 or KEI_RS0108585 or KEI_RS0126380 or KEI_RS0132210 or KEI_RS0124545 or KEI_RS0111810 or KEI_RS0107530 or KEI_RS0103920 or KEI_RS0111605 or KEI_RS0118030 or KEI_RS0104920 or KEI_RS0115250 or KEI_RS0105615 or KEI_RS0126125 or KEI_RS0107385 or KEI_RS0116925 | -
enoyl-[acyl-carrier-protein] reductase (NADH) (n-C12:0) | H+ + NADH + trans-Dodec-2-enoyl-[acyl-carrier protein] -> Dodecanoyl-ACP (n-C12:0ACP) + NAD+ | cytosol | 1.3.1.9 | KEI_RS0124600 | -
3-oxoacyl-[acyl-carrier-protein] synthase (n-C14:0) | Dodecanoyl-ACP (n-C12:0ACP) + H+ + Malonyl-[acyl-carrier protein] -> 3-Oxotetradecanoyl-[acyl-carrier protein] + acyl carrier protein + CO2 | cytosol | 2.3.1.41 | KEI_RS0127760 and (KEI_RS0126270 or KEI_RS0117005) | -
3-oxoacyl-[acyl-carrier-protein] reductase (n-C14:0) | 3-Oxotetradecanoyl-[acyl-carrier protein] + H+ + NADPH <-> (R)-3-Hydroxytetradecanoyl-[acyl-carrier protein] + NADP+ | cytosol | 1.1.1.100 | KEI_RS0106995 or KEI_RS0126910 or KEI_RS0113460 or KEI_RS0100170 or KEI_RS0109605 or KEI_RS0115770 or KEI_RS0105305 or KEI_RS0132040 or KEI_RS0117235 or KEI_RS0106540 or KEI_RS0132035 or KEI_RS0106720 or KEI_RS0124420 or KEI_RS0103580 or KEI_RS0106440 or KEI_RS0132365 or KEI_RS0105800 or KEI_RS0105625 or KEI_RS0133555 or KEI_RS0102380 or KEI_RS0133105 or KEI_RS0105795 or KEI_RS0124395 or KEI_RS0127995 or KEI_RS0100920 or KEI_RS0106745 or KEI_RS0124595 or KEI_RS0110330 or KEI_RS0126125 or KEI_RS0107385 or KEI_RS0116925 or KEI_RS0105615 or KEI_RS0115250 or KEI_RS0103920 or KEI_RS0107530 or KEI_RS0111605 or KEI_RS0118030 or KEI_RS0104920 or KEI_RS0124545 or KEI_RS0111810 or KEI_RS0132210 or KEI_RS0126380 or KEI_RS0106820 or KEI_RS0108585 or KEI_RS0133065 | -
12-methyl-trans-tridec-2-enoyl-ACPNAD+ oxidoreductase (A-specific) | 12-methyl-trans-tridec-2-enoyl-ACP + H+ + NADH -> 12-methyl-tridecanoyl-ACP + NAD+ | cytosol | 1.3.1.9 | KEI_RS0124600 | -
12-methyl-tridecanoyl-ACPmalonyl-[acyl-carrier-protein] C-acyltransferase (decarboxylating) | 12-methyl-tridecanoyl-ACP + H+ + Malonyl-[acyl-carrier protein] -> 14-methyl-3-oxo-pentadecanoyl-ACP + acyl carrier protein + CO2 | cytosol | 2.3.1.41 | KEI_RS0127760 and (KEI_RS0117005 or KEI_RS0126270) | -
14-methyl-3-oxo-pentadecanoyl-ACPNADP+ oxidoreductase | 14-methyl-3-oxo-pentadecanoyl-ACP + H+ + NADPH <-> 14-methyl-3-hydroxy-pentadecanoyl-ACP + NADP+ | cytosol | 1.1.1.100 | KEI_RS0133555 or KEI_RS0102380 or KEI_RS0133105 or KEI_RS0105800 or KEI_RS0105625 or KEI_RS0124420 or KEI_RS0132035 or KEI_RS0106720 or KEI_RS0103580 or KEI_RS0132365 or KEI_RS0106440 or KEI_RS0106540 or KEI_RS0115770 or KEI_RS0105305 or KEI_RS0132040 or KEI_RS0117235 or KEI_RS0100170 or KEI_RS0109605 or KEI_RS0113460 or KEI_RS0106995 or KEI_RS0126910 or KEI_RS0106820 or KEI_RS0108585 or KEI_RS0133065 or KEI_RS0124545 or KEI_RS0111810 or KEI_RS0132210 or KEI_RS0126380 or KEI_RS0107530 or KEI_RS0103920 or KEI_RS0104920 or KEI_RS0118030 or KEI_RS0111605 or KEI_RS0126125 or KEI_RS0107385 or KEI_RS0116925 or KEI_RS0105615 or KEI_RS0115250 or KEI_RS0110330 or KEI_RS0124595 or KEI_RS0100920 or KEI_RS0106745 or KEI_RS0105795 or KEI_RS0124395 or KEI_RS0127995 | -
enoyl-[acyl-carrier-protein] reductase (NADH) (n-C14:0) | H+ + NADH + trans-Tetradec-2-enoyl-[acyl-carrier protein] -> Myristoyl-ACP (n-C14:0ACP) + NAD+ | cytosol | 1.3.1.9 | KEI_RS0124600 | -
3-oxoacyl-[acyl-carrier-protein] synthase (n-C16:0) | H+ + Malonyl-[acyl-carrier protein] + Myristoyl-ACP (n-C14:0ACP) -> 3-Oxohexadecanoyl-[acyl-carrier protein] + acyl carrier protein + CO2 | cytosol | 2.3.1.41 | (KEI_RS0117005 or KEI_RS0126270) and KEI_RS0127760 | -
3-oxoacyl-[acyl-carrier-protein] reductase (n-C16:0) | 3-Oxohexadecanoyl-[acyl-carrier protein] + H+ + NADPH <-> R-3-hydroxypalmitoyl-[acyl-carrier protein] + NADP+ | cytosol | 1.1.1.100 | KEI_RS0115250 or KEI_RS0105615 or KEI_RS0107385 or KEI_RS0126125 or KEI_RS0116925 or KEI_RS0107530 or KEI_RS0103920 or KEI_RS0104920 or KEI_RS0118030 or KEI_RS0111605 or KEI_RS0132210 or KEI_RS0126380 or KEI_RS0124545 or KEI_RS0111810 or KEI_RS0133065 or KEI_RS0106820 or KEI_RS0108585 or KEI_RS0127995 or KEI_RS0105795 or KEI_RS0124395 or KEI_RS0100920 or KEI_RS0106745 or KEI_RS0124595 or KEI_RS0110330 or KEI_RS0106540 or KEI_RS0103580 or KEI_RS0106440 or KEI_RS0132365 or KEI_RS0132035 or KEI_RS0124420 or KEI_RS0106720 or KEI_RS0105625 or KEI_RS0105800 or KEI_RS0102380 or KEI_RS0133555 or KEI_RS0133105 or KEI_RS0106995 or KEI_RS0126910 or KEI_RS0113460 or KEI_RS0100170 or KEI_RS0109605 or KEI_RS0132040 or KEI_RS0117235 or KEI_RS0115770 or KEI_RS0105305 | -
14-methyl-trans-pentadec-2-enoyl-ACPNAD+ oxidoreductase (A-specific) | 14-methyl-trans-pentadec-2-enoyl-ACP + H+ + NADH -> 14-methyl-pentadecanoyl-ACP + NAD+ | cytosol | 1.3.1.9 | KEI_RS0124600 | -
enoyl-[acyl-carrier-protein] reductase (NADH) (n-C16:0) | H+ + NADH + trans-Hexadec-2-enoyl-[acyl-carrier protein] -> NAD+ + Palmitoyl-ACP (n-C16:0ACP) | cytosol | 1.3.1.9 | KEI_RS0124600 | -
3-oxoacyl-[acyl-carrier-protein] synthase (n-C18:0) | H+ + Malonyl-[acyl-carrier protein] + Palmitoyl-ACP (n-C16:0ACP) -> 3-Oxooctadecanoyl-[acyl-carrier protein] + acyl carrier protein + CO2 | cytosol | 2.3.1.41 | KEI_RS0127760 and (KEI_RS0126270 or KEI_RS0117005) | -
3-oxoacyl-[acyl-carrier-protein] reductase (n-C18:0) | 3-Oxooctadecanoyl-[acyl-carrier protein] + H+ + NADPH <-> (R)-3-Hydroxyoctadecanoyl-[acyl-carrier protein] + NADP+ | cytosol | 1.1.1.100 | KEI_RS0132040 or KEI_RS0117235 or KEI_RS0105305 or KEI_RS0115770 or KEI_RS0109605 or KEI_RS0100170 or KEI_RS0113460 or KEI_RS0126910 or KEI_RS0106995 or KEI_RS0133105 or KEI_RS0102380 or KEI_RS0133555 or KEI_RS0105625 or KEI_RS0105800 or KEI_RS0132365 or KEI_RS0106440 or KEI_RS0103580 or KEI_RS0132035 or KEI_RS0124420 or KEI_RS0106720 or KEI_RS0106540 or KEI_RS0110330 or KEI_RS0124595 or KEI_RS0106745 or KEI_RS0100920 or KEI_RS0127995 or KEI_RS0105795 or KEI_RS0124395 or KEI_RS0133065 or KEI_RS0108585 or KEI_RS0106820 or KEI_RS0126380 or KEI_RS0132210 or KEI_RS0111810 or KEI_RS0124545 or KEI_RS0118030 or KEI_RS0104920 or KEI_RS0111605 or KEI_RS0103920 or KEI_RS0107530 or KEI_RS0115250 or KEI_RS0105615 or KEI_RS0116925 or KEI_RS0126125 or KEI_RS0107385 | -
enoyl-[acyl-carrier-protein] reductase (NADH) (n-C18:0) | H+ + NADH + trans-octadec-2-enoyl-[acyl-carrier protein] -> NAD+ + Octadecanoyl-ACP (n-C18:0ACP) | cytosol | 1.3.1.9 | KEI_RS0124600 | -
enoyl-[acyl-carrier-protein] reductase (NADH) (n-C4:0) | But-2-enoyl-[acyl-carrier protein] + H+ + NADH -> Butyryl-ACP (n-C4:0ACP) + NAD+ | cytosol | 1.3.1.9 | KEI_RS0124600 | -
3-oxoacyl-[acyl-carrier-protein] synthase (n-C6:0) | Butyryl-ACP (n-C4:0ACP) + H+ + Malonyl-[acyl-carrier protein] -> 3-Oxohexanoyl-[acyl-carrier protein] + acyl carrier protein + CO2 | cytosol | 2.3.1.41 | KEI_RS0127760 and (KEI_RS0117005 or KEI_RS0126270) | -
3-oxoacyl-[acyl-carrier-protein] reductase (n-C6:0) | 3-Oxohexanoyl-[acyl-carrier protein] + H+ + NADPH <-> (R)-3-Hydroxyhexanoyl-[acyl-carrier protein] + NADP+ | cytosol | 1.1.1.100 | KEI_RS0110330 or KEI_RS0124595 or KEI_RS0106745 or KEI_RS0100920 or KEI_RS0127995 or KEI_RS0105795 or KEI_RS0124395 or KEI_RS0133065 or KEI_RS0108585 or KEI_RS0106820 or KEI_RS0132210 or KEI_RS0126380 or KEI_RS0111810 or KEI_RS0124545 or KEI_RS0104920 or KEI_RS0118030 or KEI_RS0111605 or KEI_RS0103920 or KEI_RS0107530 or KEI_RS0115250 or KEI_RS0105615 or KEI_RS0116925 or KEI_RS0107385 or KEI_RS0126125 or KEI_RS0117235 or KEI_RS0132040 or KEI_RS0105305 or KEI_RS0115770 or KEI_RS0109605 or KEI_RS0100170 or KEI_RS0113460 or KEI_RS0106995 or KEI_RS0126910 or KEI_RS0133105 or KEI_RS0102380 or KEI_RS0133555 or KEI_RS0105625 or KEI_RS0105800 or KEI_RS0132365 or KEI_RS0106440 or KEI_RS0103580 or KEI_RS0132035 or KEI_RS0124420 or KEI_RS0106720 or KEI_RS0106540 | -

Subsystem: Fatty acid synthesis